output_orthofinder_from_IAI1 (PaulineGHG/aucomana): Reactions with no subsystem (part 1 of 3)
Organism: an organism or community that the file does not name
535 reactions and 511 genes.

- a ribonucleoside triphosphate + a reduced thioredoxin -> a 2'-deoxyribonucleoside 5'-triphosphate + an oxidized thioredoxin + H2O in the cytosol. anaerobic ribonucleoside-triphosphate reductase, encoded by CP000802_1_4491.
- a 2'-deoxyribonucleoside 5'-triphosphate + a deoxyribonucleic acid -> diphosphate + a deoxyribonucleic acid in the cytosol. DNA polymerase III, delta subunit, encoded by (CP000802_1_4088) or (CP000802_1_4604) or (CP000802_1_0064) or (CP000802_1_0220) or (CP000802_1_1216) or (CP000802_1_4514) or (CP000802_1_0691) or (CP000802_1_1927) or (CP000802_1_4088) or (CP000802_1_3914) or (CP000802_1_0187) or (CP000802_1_1280) or (CP000802_1_0547) or (CP000802_1_1281) or (CP000802_1_0261).
- a deoxyribonucleic acid + H2O -> a deoxyribonucleic acid + a 2'-deoxyribonucleoside 5'-monophosphate in the cytosol. exonuclease I, encoded by CP000802_1_2138.
- a 2'-deoxyribonucleoside 5'-triphosphate + a deoxyribonucleic acid -> a deoxyribonucleic acid + 2 phosphate in the cytosol. DNA polymerase III, delta subunit, encoded by (CP000802_1_4088) or (CP000802_1_4604) or (CP000802_1_0064) or (CP000802_1_0220) or (CP000802_1_1216) or (CP000802_1_0691) or (CP000802_1_1927) or (CP000802_1_4088) or (CP000802_1_3914) or (CP000802_1_0187) or (CP000802_1_4514) or (CP000802_1_0547) or (CP000802_1_0261).
- a deoxyribonucleic acid + H2O -> a 2'-deoxyribonucleoside 5'-monophosphate in the cytosol. DNA polymerase III, chi subunit, encoded by (CP000802_1_4604) or (CP000802_1_0220) or (CP000802_1_1216) or (CP000802_1_0691) or (CP000802_1_1927) or (CP000802_1_4514) or (CP000802_1_0261).
- trimethylamine N-oxide + 2 a reduced c-type cytochrome + 3 H+ -> trimethylamine + 2 an oxidized c-type cytochrome + H2O in the cytosol. trimethylamine N-oxide reductase system III, catalytic subunit, encoded by (CP000802_1_1103) or (CP000802_1_1961).
- a [lipoyl-carrier protein]-N6-[(R)-dihydrolipoyl]-L-lysine + NAD+ -> a [lipoyl-carrier protein]-N6-[(R)-lipoyl]-L-lysine + NADH + H+ in the cytosol. lipoamide dehydrogenase, E3 component is part of three enzyme complexes, encoded by CP000802_1_0120.
- a protein-L-methionine-(R)-S-oxide + a reduced thioredoxin -> a [protein]-L-methionine + an oxidized thioredoxin + H2O in the cytosol. methionine sulfoxide reductase B, encoded by CP000802_1_1854.
- S-adenosyl-L-methionine + an adenine in DNA -> S-adenosyl-L-homocysteine + an N6-methyladenine in DNA + H+ in the cytosol. methyltransferase, encoded by (CP000802_1_3457) or (CP000802_1_0913 and CP000802_1_3585).
- S-adenosyl-L-methionine + a [protein]-L-β-isoaspartate -> S-adenosyl-L-homocysteine + a protein L-β-isoaspartate α-methyl ester in the cytosol. L-isoaspartate protein carboxylmethyltransferase type II, encoded by CP000802_1_2872.
- an N-hydroxy-arylamine + acetyl-CoA -> an N-acetoxyarylamine + coenzyme A in the cytosol. N-hydroxyarylamine O-acetyltransferase, encoded by CP000802_1_1541.
- acetyl-CoA + an N-terminal L-alanyl-[S18 protein of 30S ribosome] -> an N-terminal N-acetyl-L-alanyl-[S18 protein of 30S ribosome] + coenzyme A + H+ in the cytosol. acetylase for 30S ribosomal subunit protein S18, encoded by (CP000802_1_4605) or (CP000802_1_1183).
- phosphoenolpyruvate + an [HPr]-L-histidine -> pyruvate + an [HPr protein]-Nπ-phospho-L-histidine in the cytosol. PEP-protein phosphotransferase of PTS system (enzyme I), encoded by (CP000802_1_4181) or (CP000802_1_2540) or (CP000802_1_2968).
- H+ + pyruvate + thiamine diphosphate -> CO2 + 2-(α-hydroxyethyl)thiamine diphosphate in the cytosol. pyruvate:thiamin diphosphate acetaldehydetransferase (decarboxylating), encoded by (CP000802_1_0118) or (CP000802_1_0119).
- 2-(α-hydroxyethyl)thiamine diphosphate + a [pyruvate dehydrogenase E2 protein] N6-lipoyl-L-lysine -> a [pyruvate dehydrogenase E2 protein] N6-S-acetyldihydrolipoyl-L-lysine + thiamine diphosphate in the cytosol. 2-(α-hydroxyethyl)-TPP:[dihydrolipoyllysine-residue acetyltransferase]-lipoyllysine acetyltransferase, encoded by (CP000802_1_0118) or (CP000802_1_0119).
- thiamine diphosphate + H2O <-> H+ + thiamine phosphate + phosphate in the cytosol. bifunctional thiamin pyrimidine pyrophosphate hydrolase and thiamin pyrophosphate hydrolase, encoded by CP000802_1_1249.
- 2 S-adenosyl-L-methionine + dethiobiotin + a sulfurated + 2 a reduced [2Fe-2S] ferredoxin -> an unsulfurated + biotin + 2 5'-deoxyadenosine + 2 L-methionine + 2 an oxidized [2Fe-2S] ferredoxin in the cytosol. biotin synthase, encoded by CP000802_1_0826.
- biotin + ATP + H+ -> biotinyl-5'-adenylate + diphosphate in the cytosol. bifunctional biotin-[acetylCoA carboxylase] holoenzyme synthetase and DNA-binding transcriptional repressor, bio-5'-AMP-binding, encoded by CP000802_1_4207.
- a [biotin carboxyl-carrier protein]-L-lysine + biotinyl-5'-adenylate -> a [biotin carboxyl-carrier protein]-N6-biotinyl-L-lysine + AMP + 2 H+ in the cytosol. bifunctional biotin-[acetylCoA carboxylase] holoenzyme synthetase and DNA-binding transcriptional repressor, bio-5'-AMP-binding, encoded by CP000802_1_4207.
- O-succinyl-L-homoserine + methanethiol <-> L-methionine + succinate + H+ in the cytosol. cystathionine gamma-synthase, PLP-dependent, encoded by CP000802_1_4172.
- L-methionine + acetyl-CoA -> N-acetyl-L-methionine + coenzyme A + H+ in the cytosol. fused acetylglutamate kinase homolog (inactive); amino acid N-acetyltransferase, encoded by CP000802_1_2957.
- succinyl-CoA + a 3-oxoacid <-> succinate + a 2,3,4-saturated 3-oxoacyl-CoA in the cytosol. succinyl-CoA:3-ketoacid-coenzyme A transferase, encoded by (CP000802_1_2353) or (CP000802_1_2352).
- caldariellaquinone + succinate -> caldariellaquinol + fumarate in the cytosol. fumarate reductase (anaerobic), encoded by (CP000802_1_4397) or (CP000802_1_0770) or (CP000802_1_4396) or (CP000802_1_0769).
- L-aspartate + fumarate -> H+ + 2-iminosuccinate + succinate in the cytosol. L-aspartate : fumarate oxidoreductase (deaminating), encoded by CP000802_1_2721.
- menaquinone-9 + succinate -> menaquinol-9 + fumarate in the cytosol. fumarate reductase (anaerobic), encoded by (CP000802_1_4396) or (CP000802_1_0770) or (CP000802_1_4395) or (CP000802_1_0769) or (CP000802_1_4397) or (CP000802_1_4394).
- 2 menaquinol-9 [cytosol] + dioxygen [extracellular] -> 2 menaquinone-9 [cytosol] + 2 H2O [extracellular]. cytochrome bd-II oxidase, encoded by (CP000802_1_1083) or (CP000802_1_1082).
- menaquinone-9 [cytosol] + 2 H+ [extracellular] + succinate [cytosol] -> menaquinol-9 [cytosol] + fumarate [cytosol] + 2 H+ [cytosol]. fumarate reductase (anaerobic), encoded by (CP000802_1_4397) or (CP000802_1_0770) or (CP000802_1_4396) or (CP000802_1_0769).
- menaquinone-9 + sn-glycerol 3-phosphate -> menaquinol-9 + glycerone phosphate in the cytosol. sn-glycerol-3-phosphate dehydrogenase (anaerobic), encoded by (CP000802_1_2374) or (CP000802_1_2372) or (CP000802_1_3625).
- glycerone phosphate -> methylglyoxal + phosphate in the cytosol. methylglyoxal synthase, encoded by CP000802_1_1068.
- D-sedoheptulose 1-phosphate <-> glycerone phosphate + D-erythrose in the cytosol. fructose-bisphosphate aldolase class I, encoded by (CP000802_1_2223) or (CP000802_1_3080).
- menaquinone-9 [cytosol] + 5 H+ [cytosol] + NADH [cytosol] -> 4 H+ [extracellular] + menaquinol-9 [cytosol] + NAD+ [cytosol]. NADH:ubiquinone oxidoreductase, encoded by (CP000802_1_2423) or (CP000802_1_2421) or (CP000802_1_2419) or (CP000802_1_2425) or (CP000802_1_2422) or (CP000802_1_1227) or (CP000802_1_2424).
- menaquinone-9 + (S)-malate -> menaquinol-9 + oxaloacetate in the cytosol. malate dehydrogenase, FAD/NAD(P)-binding domain, encoded by CP000802_1_2338.
- oxaloacetate [cytosol] + H+ [cytosol] + 2 Na+ [cytosol] -> pyruvate [cytosol] + CO2 [cytosol] + 2 Na+ [extracellular]. multifunctional 2-keto-3-deoxygluconate 6-phosphate aldolase and 2-keto-4-hydroxyglutarate aldolase and oxaloacetate decarboxylase, encoded by CP000802_1_1936.
- glycolyl-CoA + H2O + oxaloacetate -> 1,2-dihydroxypropane-1,2,3-tricarboxylate + coenzyme A + H+ in the cytosol. citrate synthase, encoded by CP000802_1_0766.
- O-succinyl-L-homoserine + hydrogen sulfide <-> H+ + L-homocysteine + succinate in the cytosol. cystathionine gamma-synthase, PLP-dependent, encoded by CP000802_1_4172.
- methylcob(III)alamin-[methionine synthase] + L-homocysteine -> cob(I)alamin-[methionine synthase] + L-methionine + H+ in the cytosol. homocysteine-N5-methyltetrahydrofolate transmethylase, B12-dependent, encoded by CP000802_1_4255.
- a 5-methyltetrahydrofolate + cob(I)alamin-[methionine synthase] + H+ -> a tetrahydrofolate + methylcob(III)alamin-[methionine synthase] in the cytosol. homocysteine-N5-methyltetrahydrofolate transmethylase, B12-dependent, encoded by CP000802_1_4255.
- succinate + ubiquinone-6 -> ubiquinol-6 + fumarate in the cytosol. fumarate reductase (anaerobic), encoded by (CP000802_1_4397) or (CP000802_1_0770) or (CP000802_1_4396) or (CP000802_1_0769).
- acetyl-CoA + citrate <-> acetate + (3S)-citryl-CoA in the cytosol. citrate lyase, citrate-ACP transferase (alpha) subunit, encoded by CP000802_1_0665.
- RNase II degradation substrate mRNA + H2O -> a nucleoside 5'-monophosphate in the cytosol. ribonuclease II, encoded by CP000802_1_1392.
- a double-stranded oligonucleotide + H2O -> a nucleoside 5'-monophosphate in the cytosol. oligoribonuclease, encoded by CP000802_1_4403.
- a tRNA precursor + H2O -> a tRNA + a nucleoside 5'-monophosphate in the cytosol. ribonuclease D, encoded by CP000802_1_1883.
- a double stranded DNA + H2O -> a 5'-phosphooligonucleotide in the cytosol. putative DNase, encoded by (CP000802_1_4611) or (CP000802_1_3100).
- DNA combined with exogenous DNA to form a recombinational junction + H2O -> resolution of recombinational junction formation of two intact strands in the cytosol. endonuclease RUS; DLP12 prophage, encoded by (CP000802_1_3104) or (CP000802_1_1950) or (CP000802_1_1948) or (CP000802_1_0301) or (CP000802_1_1947).
- a tRNA precursor + H2O -> mature tRNA + a single-stranded oligoribonucleotide in the cytosol. binuclear zinc phosphodiesterase, encoded by CP000802_1_2403.
- RNase III mRNA processing substrate + 2 H2O -> RNase III processing product mRNA + 2 an mRNA fragment in the cytosol. ribonuclease D, encoded by (CP000802_1_1883) or (CP000802_1_2713).
- a RNA-DNA hybrid + H2O -> DNA + a nucleoside 5'-monophosphate in the cytosol. ribonuclease HII, degrades RNA of DNA-RNA hybrids, encoded by (CP000802_1_0219) or (CP000802_1_0186).
- a [protein] (L-serine/L-threonine) phosphate + H2O -> a [protein] Ser/Thr + phosphate in the cytosol. serine/threonine-specific protein phosphatase 1, encoded by (CP000802_1_2863) or (CP000802_1_1921).
- a nucleoside cyclic 3',5'-monophosphate + H2O -> a nucleoside 5'-monophosphate + H+ in the cytosol. cyclic 3',5'-adenosine monophosphate phosphodiesterase, encoded by (CP000802_1_3231) or (CP000802_1_3207).
- pullulan + H2O -> panose in the cytosol. Neopullulanase, encoded by CP000802_1_0472.
- a β-D-galactoside + H2O -> a non galactosylated galactose acceptor + Galactose in the cytosol. cryptic beta-D-galactosidase, alpha subunit, encoded by (CP000802_1_0408) or (CP000802_1_3256).
- a globotriosylceramide + H2O -> a lactosylceramide + Galactose in the cytosol. alpha-galactosidase, NAD(P)-binding, encoded by CP000802_1_4359.
- an N-acetyl-β-D-hexosaminide + H2O -> an N-acetyl-β-D-hexosamine + an alcohol in the cytosol. beta N-acetyl-glucosaminidase, encoded by CP000802_1_1225.
- an alkylated DNA + H2O -> a DNA containing an apurinic/apyrimidinic site + an alkylated nucleobase in the cytosol. 3-methyl-adenine DNA glycosylase II, encoded by CP000802_1_2196.
- a DNA containing an apurinic/apyrimidinic site + H2O -> a 2'-deoxyribonucleoside 5'-monophosphate + H+ in the cytosol. endonuclease V, encoded by CP000802_1_4233.
- a DNA containing an apurinic/apyrimidinic site -> a 3'-terminal unsaturated sugar + a 5'-phospho-[DNA] + H+ in the cytosol. DNA glycosylase and apyrimidinic (AP) lyase (endonuclease III), encoded by CP000802_1_1701.
- a [DNA]-3'-hydroxyl + a 5'-phospho-[DNA] + NAD+ -> a deoxyribonucleic acid + AMP + β-nicotinamide D-ribonucleotide + H+ in the cytosol. DNA ligase, NAD(+)-dependent, encoded by CP000802_1_2535.
- a [DNA ligase]-N6-(5'-adenylyl)-L-lysine + a 5'-phospho-[DNA] + 2 H+ -> an adenosine-5'-diphospho-5'-[DNA] + a [DNA ligase]-L-lysine in the cytosol. DNA ligase, NAD(+)-dependent, encoded by CP000802_1_2535.
- an adenosine-5'-diphospho-5'-[DNA] + a [DNA]-3'-hydroxyl -> a deoxyribonucleic acid + AMP + H+ in the cytosol. DNA ligase, NAD(+)-dependent, encoded by CP000802_1_2535.
- NAD+ + a [DNA ligase]-L-lysine -> a [DNA ligase]-N6-(5'-adenylyl)-L-lysine + β-nicotinamide D-ribonucleotide + 2 H+ in the cytosol. DNA ligase, NAD(+)-dependent, encoded by CP000802_1_2535.
- a ring-opened 7-methylguanine in DNA + H2O -> 2,6-diamino-4-hydroxy-5-(N-methyl)formamidopyrimidine + a 5'-phospho-[DNA] + a [DNA]-nucleotide-3'-phosphate + 4-oxo-2-pentenal + 2 H+ in the cytosol. formamidopyrimidine/5-formyluracil/ 5-hydroxymethyluracil DNA glycosylase, encoded by CP000802_1_3846.
- H2O + a peptide with an N-terminal Xaa-L-proline -> H+ + a proteinogenic amino acid + a peptide with an N-terminal L-proline in the cytosol. aminopeptidase A, a cyteinylglycinase, encoded by (CP000802_1_3062) or (CP000802_1_4515).
- a peptide with an N-terminal L-methionine + H2O -> L-methionine + a peptide in the cytosol. methionine aminopeptidase, encoded by CP000802_1_0170.
- a peptide with an N-terminal L-alanine + H2O -> L-alanine + a peptide in the cytosol. aminopeptidase N, encoded by CP000802_1_1037.
- L-glutamate + L-alanine + ATP -> γ-L-glutamyl-D-alanine + ADP + phosphate + H+ in the cytosol. gamma-glutamate-cysteine ligase, encoded by (CP000802_1_0627) or (CP000802_1_2815).
- glycine + γ-L-glutamyl-D-alanine + ATP -> norophthalmate + ADP + phosphate + H+ in the cytosol. glutathione synthetase, encoded by CP000802_1_3102.
- a tripeptide + H2O -> a proteinogenic amino acid + a dipeptide in the cytosol. peptidase T, encoded by CP000802_1_1242.
- a peptide with an N-terminal L-arginine + H2O -> L-arginine + a peptide in the cytosol. aminopeptidase B, encoded by CP000802_1_2663.
- a peptide with an N-terminal Xaa-L-proline + H2O -> a proteinogenic amino acid + a peptide with an N-terminal L-proline + H+ in the cytosol. proline aminopeptidase P II, encoded by CP000802_1_3062.
- a dipetide with an N-terminal L-aspartate + H2O -> L-aspartate + a proteinogenic amino acid in the cytosol. (alpha)-aspartyl dipeptidase, encoded by CP000802_1_4257.
- H2O + a dipeptide with a C-terminal L-proline -> a proteinogenic amino acid + L-proline in the cytosol. proline dipeptidase, encoded by CP000802_1_4070.
- a peptidyl-dipeptidase Dcp substrate + H2O -> a peptide + a dipeptide in the cytosol. dipeptidyl carboxypeptidase II, encoded by CP000802_1_1620.
- N-acetyl-D-glucosaminyl-N-acetylmuramoyl-L-alanyl-D-glutamyl-6-carboxy-L-lysyl-D-alanine + H2O -> N-acetyl-D-glucosaminyl-N-acetylmuramoyl-L-alanyl-D-glutamyl-6-carboxy-L-lysine + D-alanine in the cytosol. L,D-carboxypeptidase A, encoded by CP000802_1_1289.
- a [peptide] with N-terminal β aspartate + H2O -> L-aspartate + a peptide in the cytosol. isoaspartyl dipeptidase, encoded by CP000802_1_4555.
- H2O + type-1 transmembrane proteins -> cleaved type-1 transmembrane proteins in the cytosol. putative intramembrane serine protease, encoded by CP000802_1_3623.
- an oligopeptide + H2O -> 2 a peptide in the cytosol. protease II, encoded by CP000802_1_1930.
- H2O + repressor LexA -> cleaved repressor LexA in the cytosol. DNA-binding transcriptional repressor of SOS regulon, encoded by CP000802_1_4283.
- a peptide with a leader sequence + H2O -> a peptide + a leader sequence in the cytosol. leader peptidase (signal peptidase I), encoded by CP000802_1_2714.
- a O-sialoglycoprotein + H2O -> 2 a peptide + 2 H+ in the cytosol. O-sialoglycoprotein endopeptidase, encoded by CP000802_1_3242.
- H2O + an oligopeptide -> 2 a peptide in the cytosol. oligopeptidase A, encoded by CP000802_1_3700.
- H2O + an N-formyl-L-methionylaminoacyl-tRNA -> a L-methionylaminoacyl-tRNA + formate + H+ in the cytosol. peptide deformylase, encoded by CP000802_1_3482.
- formate + a ribonucleoside triphosphate + H+ -> a 2'-deoxyribonucleoside 5'-triphosphate + CO2 + H2O in the cytosol. anaerobic ribonucleoside-triphosphate reductase, encoded by CP000802_1_4491.
- a [protein] N-terminal-formyl-L-methionine + H2O -> an N-terminal L-methionyl-[protein] + formate in the cytosol. peptide deformylase, encoded by CP000802_1_3482.
- H2O + P1,P4-bis(5'-adenosyl) tetraphosphate -> 2 H+ + 2 ADP in the cytosol. diadenosine tetraphosphatase, encoded by CP000802_1_0055.
- a phospholipid [extracellular] + ATP [cytosol] + H2O [cytosol] -> a phospholipid [cytosol] + ADP [cytosol] + phosphate [cytosol] + H+ [cytosol]. magnesium transporter, encoded by CP000802_1_4496.
- Cd2+ [cytosol] + ATP [cytosol] + H2O [cytosol] -> Cd2+ [extracellular] + ADP [cytosol] + phosphate [cytosol] + H+ [cytosol]. zinc, cobalt and lead efflux system, encoded by CP000802_1_3671.
- a Coα-[α-(5,6-dimethylbenzimidazolyl)]-cobamide [extracellular] + H2O [cytosol] + ATP [cytosol] -> a Coα-[α-(5,6-dimethylbenzimidazolyl)]-cobamide [cytosol] + phosphate [cytosol] + ADP [cytosol]. vitamin B12 transporter subunit : ATP-binding component of ABC superfamily, encoded by CP000802_1_1782.
- (2S,3S)-2,3-dihydroxy-5-oxohexanedioate -> pyruvate + tartronate semialdehyde in the cytosol. 2,4-dihydroxyhept-2-ene-1,7-dioic acid aldolase, encoded by (CP000802_1_4577) or (CP000802_1_3315).
- hydroxypyruvate <-> tartronate semialdehyde in the cytosol. hydroxypyruvate isomerase, encoded by CP000802_1_0582.
- 2,3-diaminopropanoate + H2O -> 2 ammonium + pyruvate in the cytosol. 2,3-diaminopropionate ammonia-lyase, encoded by CP000802_1_3026.
- an N-acyl-D-glucosamine 6-phosphate <-> an N-acyl-α-D-mannosamine 6-phosphate in the cytosol. putative N-acetylmannosamine-6-P epimerase, encoded by CP000802_1_3414.
- an N-acyl-D-mannosamine + ATP <-> an N-acyl-α-D-mannosamine 6-phosphate + ADP + H+ in the cytosol. putative N-acetylmannosamine kinase, encoded by CP000802_1_3413.
- a protein with incorrect disulfide bonds -> a protein with correct disulfide bonds in the cytosol. protein disulfide isomerase II, encoded by (CP000802_1_0655) or (CP000802_1_4083) or (CP000802_1_3047).
- a double stranded DNA + ATP -> a negatively supercoiled DNA + ADP + phosphate in the cytosol. DNA topoisomerase III, encoded by (CP000802_1_3912) or (CP000802_1_2361) or (CP000802_1_1839) or (CP000802_1_1376).
- a negatively supercoiled DNA -> a relaxed DNA in the cytosol. putative DNA topoisomerase, encoded by (CP000802_1_3205) or (CP000802_1_3194) or (CP000802_1_1839) or (CP000802_1_1376) or (CP000802_1_3479).
- D-cellobiose 6'-phosphate + H2O -> D-glucopyranose 6-phosphate + D-glucopyranose in the cytosol. putative 6-phospho-beta-glucosidase, encoded by (CP000802_1_3055) or (CP000802_1_2843) or (CP000802_1_1808) or (CP000802_1_1608) or (CP000802_1_3935).
- α-glucose 1,6-bisphosphate + a phosphoglucomutase <-> D-glucopyranose 6-phosphate + a phosphorylated phosphoglucomutase in the cytosol. phosphoglucomutase, encoded by CP000802_1_0733.
- a phosphorylated phosphoglucomutase + α-D-glucopyranose 1-phosphate <-> α-glucose 1,6-bisphosphate + a phosphoglucomutase in the cytosol. phosphoglucomutase, encoded by CP000802_1_0733.
- D-glucopyranose <-> keto-D-fructose in the cytosol. glucose isomerase, encoded by CP000802_1_3771.
- D-glucopyranose + maltopentaose <-> maltotetraose + maltose in the cytosol. 4-alpha-glucanotransferase (amylomaltase), encoded by CP000802_1_3616.
- maltose + acetyl-CoA -> 6-O-acetyl-α-D-glucopyranosyl-(1→4)-D-glucose + coenzyme A in the cytosol. maltose O-acetyltransferase, encoded by CP000802_1_0535.
- maltohexaose + D-glucopyranose <-> maltopentaose + maltose in the cytosol. 4-alpha-glucanotransferase (amylomaltase), encoded by CP000802_1_3616.
- maltopentaose + H2O -> maltotetraose + D-glucopyranose in the cytosol. putative alpha-glucosidase, encoded by (CP000802_1_0472) or (CP000802_1_3868).
- H2O [cytosol] + ATP [cytosol] + L-arabinose [extracellular] -> phosphate [cytosol] + ADP [cytosol] + H+ [cytosol] + L-arabinose [cytosol]. Putative ATP-binding component of ABC sugar transport system, encoded by CP000802_1_0387.
- ATP [cytosol] + phosphate [extracellular] + H2O [cytosol] -> ADP [cytosol] + 2 phosphate [cytosol] + H+ [cytosol]. phosphate transporter subunit; ATP-binding component of ABC superfamily, encoded by CP000802_1_3940.
- ATP [cytosol] + H2O [cytosol] + D-xylose [extracellular] -> ADP [cytosol] + phosphate [cytosol] + H+ [cytosol] + D-xylose [cytosol]. xylose ABC transporter, encoded by CP000802_1_0387.
- D-allose [extracellular] + ATP [cytosol] + H2O [cytosol] -> D-allose [cytosol] + ADP [cytosol] + phosphate [cytosol] + H+ [cytosol]. Putative ATP-binding component of ABC sugar transport system, encoded by CP000802_1_0387.
- ATP [cytosol] + cob(I)alamin [extracellular] + H2O [cytosol] -> ADP [cytosol] + phosphate [cytosol] + cob(I)alamin [cytosol] + H+ [cytosol]. vitamin B12 transporter subunit : ATP-binding component of ABC superfamily, encoded by CP000802_1_1782.
- ATP + cob(I)alamin + H2O -> adenosylcobalamin + diphosphate + phosphate in the cytosol. putative cobalamin adenosyltransferase in ethanolamine utilization, encoded by CP000802_1_2577.
- ATP [cytosol] + thiosulfate [extracellular] + H2O [cytosol] -> ADP [cytosol] + phosphate [cytosol] + thiosulfate [cytosol] + H+ [cytosol]. sulfate/thiosulfate transporter subunit; ATP-binding component of ABC superfamily, encoded by CP000802_1_2547.
- ATP [cytosol] + sulfate [extracellular] + H2O [cytosol] -> ADP [cytosol] + sulfate [cytosol] + phosphate [cytosol] + H+ [cytosol]. sulfate/thiosulfate transporter subunit; ATP-binding component of ABC superfamily, encoded by CP000802_1_2547.
- H2O + an acetyl ester -> an alcohol + acetate + H+ in the cytosol. acetyl esterase, encoded by (CP000802_1_0553) or (CP000802_1_3611).
- ATP -> cyclic-AMP + diphosphate in the cytosol. putative adenylate cyclase, encoded by (CP000802_1_4027) or (CP000802_1_3229).
- cyclic-AMP + H2O -> H+ + AMP in the cytosol. cyclic 3',5'-adenosine monophosphate phosphodiesterase, encoded by CP000802_1_3207.
- a phosphate monoester + H2O -> an alcohol + phosphate in the cytosol. bacterial alkaline phosphatase, encoded by CP000802_1_0450.
- a monocarboxylic acid amide + H2O -> a monocarboxylate + ammonium in the cytosol. putative synthetase/amidase, encoded by (CP000802_1_0676) or (CP000802_1_4429).
- an aliphatic amine + H2O + dioxygen -> an aldehyde + ammonium + hydrogen peroxide in the cytosol. Aliphatic-amine oxidase, encoded by CP000802_1_1468.
- an N-acylated aliphatic-L-amino acid + H2O -> a carboxylate + an aliphatic L-amino acid in the cytosol. putative peptidase, para-aminobenzoyl-glutamate utilization protein, encoded by CP000802_1_1446.
- H2O + an N-modified aminoacyl-[tRNA] -> an N-modified amino acid + H+ + an uncharged tRNA in the cytosol. peptidyl-tRNA hydrolase, encoded by CP000802_1_1303.
- an aryl sulfate + H2O -> a phenol + sulfate + H+ in the cytosol. putative sulfatase/phosphatase, encoded by CP000802_1_1576.
- carbonic acid <-> H2O + CO2 in the cytosol. carbonic anhydrase, encoded by (CP000802_1_0130) or (CP000802_1_0404).
- H+ + (3E,5R)-5-carboxy-2-oxohept-3-enedioate <-> (2Z,4Z)-2-hydroxyhepta-2,4-dienedioate + CO2 in the cytosol. 4-hydroxyphenylacetate degradation bifunctional isomerase/decarboxylase, encoded by CP000802_1_4582.
- (2Z,4Z)-2-hydroxyhepta-2,4-dienedioate -> (4Z)-2-oxohept-4-enedioate in the cytosol. 4-hydroxyphenylacetate degradation bifunctional isomerase/decarboxylase, encoded by CP000802_1_4582.
- a carboxylic ester + H2O -> an alcohol + a carboxylate + H+ in the cytosol. carboxylesterase of pimeloyl-CoA synthesis, encoded by CP000802_1_3611.
- a CDP-diacylglycerol + H2O -> a 1,2-diacyl-sn-glycerol 3-phosphate + CMP + 2 H+ in the cytosol. CDP-diacylglycerol phosphotidylhydrolase, encoded by CP000802_1_4148.
- citrate -> oxaloacetate + acetate in the cytosol. citrate lyase, encoded by (CP000802_1_0666) or (CP000802_1_0665) or (CP000802_1_0667).
- H2O + a ribonucleoside 2',3'-cyclic phosphate -> a ribonucleoside 3'-phosphate + H+ in the cytosol. 2':3'-cyclic-nucleotide 2'-phosphodiesterase, encoded by CP000802_1_4466.
- cytidine + GTP -> H+ + CMP + GDP in the cytosol. uridine/cytidine kinase, encoded by CP000802_1_2194.
- hydrogen peroxide + 2 a reduced c-type cytochrome + 2 H+ -> 2 H2O + 2 an oxidized c-type cytochrome in the cytosol. cytochrome C peroxidase (cpp-like), encoded by CP000802_1_3724.
- H2O + D-cysteine -> ammonium + pyruvate + hydrogen sulfide in the cytosol. D-cysteine desulfhydrase, PLP-dependent, encoded by CP000802_1_2013.
- acetyl-CoA + an aliphatic α,ω-diamine -> N-acetyl-diamine + coenzyme A + H+ in the cytosol. spermidine N1-acetyltransferase, encoded by CP000802_1_1649.
- (2E,4Z)-deca-2,4-dienoyl-CoA + NADPH + H+ -> (2E)-dec-2-enoyl-CoA + NADP+ in the cytosol. 2,4-dienoyl-CoA reductase, NADH and FMN-linked, encoded by CP000802_1_3261.
- acetyl-CoA + dihydrolipoamide -> coenzyme A + S-acetyldihydrolipoamide in the cytosol. pyruvate dehydrogenase, dihydrolipoyltransacetylase component E2, encoded by CP000802_1_0119.
- S-adenosyl-L-methionine + a cytosine in DNA -> a 5-methylcytosine in DNA + S-adenosyl-L-homocysteine + H+ in the cytosol. putative modification methylase NmeDIP, encoded by CP000802_1_2056.
- D-serine -> pyruvate + ammonium in the cytosol. D-serine ammonia-lyase, encoded by CP000802_1_2492.
- a polyphosphate + H2O <-> an oligophosphate in the cytosol. broad specificity 5'(3')-nucleotidase and polyphosphatase, encoded by CP000802_1_2873.
- a long-chain acyl ethyl ester + H2O -> a long-chain fatty acid + ethanol + H+ in the cytosol. carboxylesterase of pimeloyl-CoA synthesis, encoded by CP000802_1_3611.
- an amino acid + a 5-L-glutamyl-[peptide] -> an α-(5-L-glutamyl)-amino acid + a peptide + 2 H+ in the cytosol. gamma-glutamyltranspeptidase, encoded by CP000802_1_3647.
- glyoxylate + NADPH + H+ -> glycolate + NADP+ in the cytosol. 2-ketoacid reductase, encoded by (CP000802_1_3757) or (CP000802_1_1145).
- glutathionylspermidine + H2O <-> glutathione + spermidine in the cytosol. fused glutathionylspermidine amidase; glutathionylspermidine synthetase, encoded by CP000802_1_3166.
- 2 glutathione + a protein with a disulfide bond -> glutathione disulfide + a protein with reduced L-cysteine residues in the cytosol. glutaredoxin 1, redox coenzyme for ribonucleotide reductase (RNR1a), encoded by (CP000802_1_3824) or (CP000802_1_1181) or (CP000802_1_0949).
- glutathione + glycyl-glycine -> γ-L-glutamyl-glycylglycine + L-cysteinylglycine in the cytosol. gamma-glutamyltranspeptidase, encoded by CP000802_1_3647.
- 2 glutathione + S-sulfo-L-cysteine -> glutathione disulfide + L-cysteine + sulfite + H+ in the cytosol. glutaredoxin 1, redox coenzyme for ribonucleotide reductase (RNR1a), encoded by CP000802_1_0949.
- S-adenosyl-L-methionine + glutathione -> S-methylglutathione + S-adenosyl-L-homocysteine + H+ in the cytosol. chemotaxis regulator, protein-glutamate methyltransferase, encoded by CP000802_1_1974.
- thiarsahydroxy-[arsenate reductase] + glutathione + H+ -> S-glutathionyl-thiarsahydroxy-[arsenate reductase] + H2O in the cytosol. arsenate reductase, encoded by CP000802_1_3707.
- S-glutathionyl-thiarsahydroxy-[arsenate reductase] + a glutaredoxin dithiol -> S-arsorososulfanethiol-[arsenate reductase] + a [glutaredoxin]-glutathione disulfide + H2O in the cytosol. arsenate reductase, encoded by CP000802_1_3707.
- S-arsorososulfanethiol-[arsenate reductase] + 2 H2O -> an [arsenate reductase]-L-cysteine + arsenite + H+ in the cytosol. arsenate reductase, encoded by CP000802_1_3707.
- an [arsenate reductase]-L-cysteine + arsenate + H+ -> thiarsahydroxy-[arsenate reductase] + H2O in the cytosol. arsenate reductase, encoded by CP000802_1_3707.
- acetyl-CoA + spermidine -> N8-acetylspermidine + H+ + coenzyme A in the cytosol. spermidine N8-acetyltransferase, encoded by CP000802_1_1649.
- a D-hexose + ATP -> D-hexose 6-phosphate + ADP + H+ in the cytosol. glucokinase, encoded by CP000802_1_2514.
- acetyl-CoA + a [histone]-L-lysine -> a [histone]-N6-acetyl-L-lysine + coenzyme A + H+ in the cytosol. acetylase for 30S ribosomal subunit protein S18, encoded by (CP000802_1_4605) or (CP000802_1_4333).
- L-allo-threonine <-> glycine + acetaldehyde in the cytosol. L-allo-threonine aldolase, PLP-dependent, encoded by CP000802_1_0971.
- L-tartrate -> H2O + oxaloacetate in the cytosol. L-tartrate dehydratase, encoded by (CP000802_1_3239) or (CP000802_1_3240).
- a 1-acyl-sn-glycero-3-phosphocholine + H2O -> H+ + a carboxylate + sn-glycero-3-phosphocholine in the cytosol. lysophospholipase L(2), encoded by (CP000802_1_4049) or (CP000802_1_0574).
- GDP + H+ + α-D-mannose 1-phosphate -> phosphate + GDP-α-D-mannose in the cytosol. Mannose-1-phosphate guanylyltransferase (GDP), encoded by CP000802_1_2162.
- an N10-formyltetrahydrofolate + an L-methionyl-[initiator tRNAMet] -> a tetrahydrofolate + an N-formyl-L-methionyl-[initiator tRNAmet] + H+ in the cytosol. 10-formyltetrahydrofolate:L-methionyl-tRNA(fMet) N-formyltransferase, encoded by CP000802_1_3483.
- 2 H+ + 2 e- -> H2 in the cytosol. hydrogenase 4, encoded by (CP000802_1_2607) or (CP000802_1_2604) or (CP000802_1_2606) or (CP000802_1_2608).
- an Nα-methyl L-amino acid + dioxygen + H2O -> an L-amino acid + formaldehyde + hydrogen peroxide in the cytosol. N-methyltryptophan oxidase, FAD-binding, encoded by CP000802_1_1176.
- an L-amino acid <-> a D-amino acid in the cytosol. putative amino acid racemase, encoded by CP000802_1_3578.
- 2 H+ + riboflavin + NADPH -> reduced riboflavin + NADP+ in the cytosol. flavin reductase, encoded by CP000802_1_4066.
- H2O + a nucleoside triphosphate -> phosphate + a nucleoside diphosphate + H+ in the cytosol. putative nucleoside triphosphate hydrolase domain protein, encoded by CP000802_1_2579.
- a single-stranded RNA + phosphate <-> a single-stranded RNA + a nucleoside diphosphate in the cytosol. polynucleotide phosphorylase/polyadenylase, encoded by CP000802_1_3356.
- a ribonucleic acid + phosphate <-> a ribonucleic acid + a nucleoside diphosphate in the cytosol. ribonuclease PH, encoded by CP000802_1_3854.
- a nucleoside triphosphate + a ribonucleic acid <-> diphosphate + a ribonucleic acid in the cytosol. RNA polymerase, alpha subunit, encoded by (CP000802_1_4221) or (CP000802_1_3491) or (CP000802_1_3861) or (CP000802_1_4220).
- ATP + a ribonucleic acid -> diphosphate + a ribonucleic acid in the cytosol. poly(A) polymerase I, encoded by CP000802_1_0146.
- a nucleoside triphosphate + H2O -> a nucleoside 5'-monophosphate + diphosphate + H+ in the cytosol. nucleoside triphosphate pyrophosphohydrolase, encoded by CP000802_1_2916.
- enol-oxaloacetate -> oxaloacetate in the cytosol. fumarate hydratase (fumarase A), aerobic Class I, encoded by CP000802_1_1679.
- a penicillin + H2O -> 6-aminopenicillanate + a carboxylate in the cytosol. Penicillin G acylase precursor, encoded by CP000802_1_4573.
- a [protein]-L-proline (ω = 180) <-> a [protein]-L-proline (ω = 0) in the cytosol. peptidyl-prolyl cis/trans isomerase (trigger factor), encoded by (CP000802_1_0600) or (CP000802_1_0030) or (CP000802_1_0512) or (CP000802_1_0059) or (CP000802_1_3545) or (CP000802_1_3992) or (CP000802_1_0517) or (CP000802_1_4456) or (CP000802_1_3547) or (CP000802_1_3561).
- 2 a phenolic donor + hydrogen peroxide -> 2 a phenoxyl radical of a phenolic donor + 2 H2O in the cytosol. thiol peroxidase, thioredoxin-dependent, encoded by CP000802_1_2601.
- an osmoregulated periplasmic glucan + an L-1-phosphatidyl-sn-glycerol <-> a 1,2-diacyl-sn-glycerol + H+ + an osmoregulated periplasmic glucan with phosphoglycerol substituent in the cytosol. phosphoglycerol transferase I, encoded by CP000802_1_4589.
- 2 an L-1-phosphatidylethanolamine + cellulose <-> 2 a 1,2-diacyl-sn-glycerol + phosphoethanolamine cellulose in the cytosol. putative endoglucanase involved in cellulose biosynthesis, encoded by CP000802_1_3737.
- L(or D)-O-phosphoserine + H2O + H+ -> serine + phosphate in the cytosol. 3-phosphoserine phosphatase, encoded by CP000802_1_4621.
- pyrazinamide + H2O -> ammonium + pyrazine-2-carboxylate in the cytosol. putative synthetase/amidase, encoded by (CP000802_1_0676) or (CP000802_1_1844) or (CP000802_1_4429).
- (S)-1-pyrroline-5-carboxylate + 2 H2O + NAD+ -> H+ + L-glutamate + NADH in the cytosol. 1-pyrroline-5-carboxylate dehydrogenase, encoded by CP000802_1_1124.
- an aromatic amino acid + 2-oxoglutarate <-> an aromatic 2-oxo-acid + L-glutamate in the cytosol. tyrosine aminotransferase, tyrosine-repressible, PLP-dependent, encoded by CP000802_1_4294.
- an aliphatic α,ω-diamine + 2-oxoglutarate <-> L-glutamate + Aliphatic-Omega-Amino-Aldehydes in the cytosol. putrescine:2-oxoglutaric acid aminotransferase, PLP-dependent, encoded by CP000802_1_3253.
- a (6S)-5-formyltetrahydrofolate + L-glutamate + ATP -> a (6S)-5-formyltetrahydrofolate + ADP + phosphate in the cytosol. bifunctional folylpolyglutamate synthase and dihydrofolate synthase, encoded by CP000802_1_2455.
- queuosine at position 34 of a tRNAAsp + ATP + L-glutamate -> glutamyl-queuosine at position 34 of a tRNAAsp + AMP + diphosphate + 2 H+ in the cytosol. tRNA-queuosine glutamyltransferase, encoded by CP000802_1_0147.
- a [protein] C-terminal L-glutamate + L-glutamate + ATP -> a [protein] C-terminal α-L-glutamate-α-L-glutamate + ADP + phosphate + H+ in the cytosol. ribosomal protein S6 modification protein, encoded by CP000802_1_0952.
- H+ + NADPH + 2 a quinone -> NADP+ + 2 a semiquinone in the cytosol. quinone oxidoreductase, NADPH-dependent, encoded by CP000802_1_4291.
- a C-nitro compound + 2 NADPH + 2 H+ -> a hydroxylamino group-containing compound + 2 NADP+ + H2O in the cytosol. nitroreductase A, NADPH-dependent, FMN-dependent, encoded by CP000802_1_0951.